2-Acyl-sn-glycero-3-phosphoethanolamine (N-C12:0) metabolism (SMP0679002)

Organism: Bacteroides fragilis 3_1_12
Category: Metabolite Pathway / Metabolic
Propagated by homology from SMP0653513

Description:
The metabolism of 1-Acyl-sn-glycero-3-phosphoethanolamine compounds represents a tightly coordinated sequence of biosynthetic and degradative processes that connect lipid metabolism with central carbon pathways such as glycolysis. The pathway typically begins with the formation of glycerol 3-phosphate, generated through the NADPH-dependent reduction of dihydroxyacetone phosphate (DHAP) by glycerol-3-phosphate dehydrogenase, linking the lipid pathway to glycolytic intermediates. This glycerol 3-phosphate then serves as a foundational scaffold for phospholipid biosynthesis. In the first acylation step, glycerol-3-phosphate acyltransferase transfers an acyl group from a corresponding acyl-CoA (such as lauroyl-, myristoyl-, or palmitoyl-CoA) to the sn-1 position, producing a lysophosphatidic acid (LysoPA) species. A second acyl chain, typically unsaturated, is added at the sn-2 position by 1-acylglycerol-3-phosphate O-acyltransferase, forming a fully acylated phosphatidic acid (PA). This PA is then activated by CDP-diglyceride synthetase using cytidine triphosphate (CTP) to yield CDP-diacylglycerol (CDP-DG), a key intermediate in the biosynthesis of phospholipids. Through the action of phosphatidylserine synthase, L-serine is incorporated to form phosphatidylserine (PS), which is subsequently decarboxylated by phosphatidylserine decarboxylase to produce phosphatidylethanolamine (PE). This PE can then undergo N-acylation of its ethanolamine headgroup, catalyzed by phospholipase A1, which transfers an additional acyl group (often saturated) from an acyl-CoA to form 1-Acyl-sn-glycero-3-phosphoethanolamine (N-acyl-PE). At this point, the N-acyl-PE molecule may function as a membrane-associated signaling or structural lipid. However, it can also be routed back into central metabolism. Glycerophosphoryl diester phosphodiesterase hydrolyzes the compound to yield 1-acyl-sn-glycerol 3-phosphate, ethanolamine, and a proton. The liberated ethanolamine is further catabolized by ethanolamine ammonia-lyase, which converts it into acetaldehyde and ammonia. Acetaldehyde is then oxidized by acetaldehyde dehydrogenase in the presence of NAD⁺ and Coenzyme A to form acetyl-CoA, a core metabolic intermediate that feeds directly into the TCA cycle or glycolysis via the acetyl-CoA.